A KEGG organism pathway
Organism: Burkholderia mallei BMQ (Prokaryotes > Bacteria > Betaproteobacteria > Burkholderia)
The steps and any description are KEGG's general ones. This genome's genes are matched to them by orthology.

[Reaction sequence 1]
(1) L-Glutamate => N-Acetyl-L-glutamate. Acetyl-CoA + L-Glutamate <=> CoA + N-Acetyl-L-glutamate (R00259, EC 2.3.1.1). Catalysed by glutamate N-acetyltransferase / amino-acid N-acetyltransferase: argJ (DM76_715); amino-acid N-acetyltransferase: argA (DM76_2186).
(2) N-Acetyl-L-glutamate => N-Acetyl-L-glutamate 5-phosphate. ATP + N-Acetyl-L-glutamate <=> ADP + N-Acetyl-L-glutamate 5-phosphate (R02649, EC 2.7.2.8). Catalysed by acetylglutamate kinase: argB (DM76_432).
(3) N-Acetyl-L-glutamate 5-phosphate => N-Acetyl-L-glutamate 5-semialdehyde. N-Acetyl-L-glutamate 5-semialdehyde + Orthophosphate + NADP+ <=> N-Acetyl-L-glutamate 5-phosphate + NADPH + H+ (R03443, EC 1.2.1.38). Catalysed by N-acetyl-gamma-glutamyl-phosphate reductase: argC (DM76_1315).
(4) N-Acetyl-L-glutamate 5-semialdehyde => N-Acetylornithine. N-Acetylornithine + 2-Oxoglutarate <=> N-Acetyl-L-glutamate 5-semialdehyde + L-Glutamate (R02283, EC 2.6.1.11). Catalysed by acetylornithine/N-succinyldiaminopimelate aminotransferase: argD (DM76_2461), DM76_1995.
(5) N-Acetylornithine => L-Ornithine. N-Acetylornithine + H2O <=> Acetate + L-Ornithine (R00669, EC 3.5.1.16). Catalysed by acetylornithine deacetylase: argE (DM76_126). Alternatively: N-Acetylornithine + L-Glutamate <=> L-Ornithine + N-Acetyl-L-glutamate (R02282, EC 2.3.1.35). Catalysed by glutamate N-acetyltransferase / amino-acid N-acetyltransferase: argJ.

[Reaction sequence 2]
(1) Carbamoyl phosphate + L-Ornithine => L-Citrulline. Carbamoyl phosphate + L-Ornithine <=> Orthophosphate + L-Citrulline (R01398, EC 2.1.3.3). Catalysed by ornithine carbamoyltransferase: argF (DM76_2994), argF (DM76_1745).
(2) L-Citrulline + L-Aspartate => N-(L-Arginino)succinate. ATP + L-Citrulline + L-Aspartate <=> AMP + Diphosphate + N-(L-Arginino)succinate (R01954, EC 6.3.4.5). Catalysed by argininosuccinate synthase: argG (DM76_541).
(3) N-(L-Arginino)succinate => L-Arginine + Fumarate. N-(L-Arginino)succinate <=> Fumarate + L-Arginine (R01086, EC 4.3.2.1). Catalysed by argininosuccinate lyase: argH (DM76_2051), DM76_243.

[Reaction sequence 3 (genes listed for only part of it)]
(1) Ammonia => L-Glutamine. ATP + L-Glutamate + Ammonia <=> ADP + Orthophosphate + L-Glutamine (R00253, EC 6.3.1.2). Catalysed by glutamine synthetase: DM76_1994, glnA (DM76_2193).
(2) L-Glutamine => Carbamoyl phosphate. 2 ATP + L-Glutamine + HCO3- + H2O <=> 2 ADP + Orthophosphate + L-Glutamate + Carbamoyl phosphate (R00575, EC 6.3.5.5). Catalysed by carbamoyl-phosphate synthase large subunit: carB (DM76_2727); carbamoyl-phosphate synthase small subunit: carA (DM76_2725).
(3) Carbamoyl phosphate => L-Citrulline. Reaction R01398 (argF), as in step 1 of reaction sequence 2.
(4) L-Citrulline => N-(L-Arginino)succinate. Reaction R01954 (argG), as in step 2 of reaction sequence 2.
(5) N-(L-Arginino)succinate => L-Arginine. Reaction R01086 (argH, DM76_243), as in step 3 of reaction sequence 2.
(6) L-Arginine => CO2 + Ammonia. Reaction R13308. No gene is listed for this step.

[Further reactions]
N-Acetyl-L-citrulline => L-Citrulline. N-Acetyl-L-citrulline + H2O <=> Acetate + L-Citrulline (R09107, EC 3.5.1.16). Catalysed by acetylornithine deacetylase: argE.
L-Glutamate <=> Ammonia. L-Glutamate + NAD+ + H2O <=> 2-Oxoglutarate + Ammonia + NADH + H+ (R00243, EC 1.4.1.3). Catalysed by glutamate dehydrogenase (NAD(P)+): DM76_615.
Ammonia <=> Carbamoyl phosphate. ATP + Ammonia + HCO3- <=> ADP + Carbamoyl phosphate + H2O (R00150, EC 2.7.2.2). Catalysed by carbamate kinase: arcC (DM76_2993).
L-Glutamate <=> Ammonia. L-Glutamate + NADP+ + H2O <=> 2-Oxoglutarate + Ammonia + NADPH + H+ (R00248, EC 1.4.1.3). Catalysed by glutamate dehydrogenase (NAD(P)+): DM76_615.
L-Arginine <=> L-Citrulline. L-Arginine + H2O <=> L-Citrulline + Ammonia (R00552, EC 3.5.3.6). Catalysed by arginine deiminase: arcA (DM76_2995).
L-Glutamine => Ammonia. L-Glutamine + H2O <=> L-Glutamate + Ammonia (R00256, EC 3.5.1.2, 6.3.5.5). Catalysed by glutaminase: glsA (DM76_3298); carbamoyl-phosphate synthase large subunit: carB; carbamoyl-phosphate synthase small subunit: carA.
Urea <=> Urea-1-carboxylate. ATP + Urea + HCO3- <=> ADP + Orthophosphate + Urea-1-carboxylate (R00774, EC 6.3.4.6). Catalysed by urea/guanidine carboxylase: DM76_4598.
Urea => Ammonia + HCO3-. Urea + 2 H2O <=> HCO3- + 2 Ammonia (R13420, EC 3.5.1.5). Catalysed by urease subunit alpha: ureC (DM76_2264); urease subunit beta: ureB (DM76_2265); urease subunit gamma: ureA (DM76_2266).
2-Oxoglutarate => L-Glutamate. L-Alanine + 2-Oxoglutarate <=> Pyruvate + L-Glutamate (R00258, EC 2.6.1.2). Catalysed by alanine-synthesizing transaminase: DM76_3.

[Compounds on the reference map, across all species]
CO2; Ammonia; L-Glutamate; 2-Oxoglutarate; L-Aspartate; L-Arginine; L-Glutamine; L-Ornithine; Urea; Fumarate; Carbamoyl phosphate; L-Citrulline; N-Acetylornithine; N-Acetyl-L-glutamate; Urea-1-carboxylate; N-Acetyl-L-glutamate 5-semialdehyde; N-(L-Arginino)succinate; N-Acetyl-L-glutamate 5-phosphate; N-Acetyl-L-citrulline; LysW-L-glutamate; LysW-L-glutamyl 5-phosphate; LysW-L-glutamate 5-semialdehyde; LysW-L-ornithine

The pathway described above: Arginine biosynthesis - Burkholderia mallei BMQ
KEGG pathway bmaq00220
Class: Metabolism > Amino acid metabolism

[Modules complete in this genome]
Ornithine biosynthesis, glutamate => ornithine (M00028)
Arginine biosynthesis, ornithine => arginine (M00844)

[Related pathways]
Citrate cycle (TCA cycle); Pyrimidine metabolism; Alanine, aspartate and glutamate metabolism; Arginine and proline metabolism; D-Amino acid metabolism; Nitrogen metabolism
